Leptolyngbya_sp.O-77 (paromita98/RECONSTRUCTION-OF-GENOME-SCALE-METABOLIC-MODEL): UDP-N-acetyl-D-glucosamine biosynthesis II
Organism: an organism or community that the file does not name
12 reactions and 5 genes.

- D-Glucose + ATP → H+ + ADP + D-glucose-6-phosphate in the cytosol. ATP:D-glucose 6-phosphotransferase (EC 2.7.1.1, 2.7.1.2), encoded by NZ_AP017367_1_584197_585234. KEGG R00299; MetaNetX MNXR100612.
- D-glucose-6-phosphate ⇌ D-fructose-6-phosphate in the cytosol. D-glucose-6-phosphate aldose-ketose-isomerase (EC 5.3.1.9), encoded by NZ_AP017367_1_1253270_1251738. KEGG R00771; MetaNetX MNXR106678.
- L-Glutamine + D-fructose-6-phosphate ⇌ L-Glutamate + D-Glucosamine phosphate in the cytosol. L-glutamine:D-fructose-6-phosphate isomerase (deaminating) (EC 2.6.1.16, 5.3.1.19), encoded by NZ_AP017367_1_1489362_1491260. KEGG R00768; MetaNetX MNXR106675.
- L-Glutamine + 6-O-phosphonato-beta-D-fructofuranose ⇌ L-Glutamate + D-Glucosamine phosphate in the cytosol. L-glutamine:D-fructose-6-phosphate isomerase (deaminating) (EC 2.6.1.16, 5.3.1.19), encoded by NZ_AP017367_1_1489362_1491260.
- Acetyl-CoA + D-Glucosamine phosphate → H+ + CoA + N-Acetyl-D-glucosamine 6-phosphate in the cytosol. Acetyl-CoA:D-glucosamine-6-phosphate N-acetyltransferase (EC 2.3.1.4), no gene assigned. KEGG R02058; MetaNetX MNXR95248.
- N-Acetyl-D-glucosamine 6-phosphate ⇌ N-Acetyl-D-glucosamine1-phosphate in the cytosol. N-Acetyl-D-glucosamine 1-phosphate 1,6-phosphomutase (EC 5.4.2.3, 2.7.5.2), encoded by NZ_AP017367_1_300004_301347.
- UTP + N-Acetyl-D-glucosamine1-phosphate ⇌ PPi + UDP-N-acetylglucosamine in the cytosol. UTP:N-acetyl-alpha-D-glucosamine-1-phosphate uridylyltransferase (EC 2.7.7.23), encoded by NZ_AP017367_1_1589609_1590928.
- beta-D-Glucose 6-phosphate ⇌ D-fructose-6-phosphate in the cytosol. beta-D-Glucose 6-phosphate ketol-isomerase (EC 5.3.1.9), encoded by NZ_AP017367_1_1253270_1251738.
- D-glucose-6-phosphate ⇌ beta-D-Glucose 6-phosphate in the cytosol. alpha-D-Glucose 6-phosphate ketol-isomerase (EC 5.3.1.9), encoded by NZ_AP017367_1_1253270_1251738.
- beta-D-Glucose + ATP → H+ + ADP + beta-D-Glucose 6-phosphate in the cytosol. ATP:beta-D-glucose 6-phosphotransferase (EC 2.7.1.1, 2.7.1.2), encoded by NZ_AP017367_1_584197_585234. KEGG R01600; MetaNetX MNXR107081.
- ATP + ALPHA-D-GLUCOSE → H+ + ADP + 6-O-phosphonato-alpha-D-glucopyranose in the cytosol. ATP:alpha-D-glucose 6-phosphotransferase (EC 2.7.1.1, 2.7.1.2), encoded by NZ_AP017367_1_584197_585234.
- 6-O-phosphonato-alpha-D-glucopyranose ⇌ 6-O-phosphonato-beta-D-fructofuranose in the cytosol. alpha-D-Glucose 6-phosphate ketol-isomerase (EC 5.3.1.9), encoded by NZ_AP017367_1_1253270_1251738.